MALME_3M_Zielinski_2017_core (PhysiCelldFBA/dfba_sbml_models): Exchange and demand reactions
Organism: Homo sapiens
35 reactions.

Boundary reactions, extracellular space, leaves the system: L-Alanine; L-Arginine; Citrate; CO2; L-Glutamate; Glycine; L-Lactate; Urea; L-Malate.
Boundary reactions, extracellular space, enters the system: L-Asparagine; L-Aspartate; D-Glucose; L-Glutamine; L-Isoleucine; L-Leucine; L-Lysine; O2; Ornithine; L-Phenylalanine; L-Serine; L-Threonine; L-Tryptophan; L-Tyrosine; L-Valine.
Boundary reactions, extracellular space, both ways: Choline; Chloride; H+; H2O; potassium; Sodium; Ammonium; Phosphate; L-Proline.
Boundary reactions, cytosol, enters the system: Guanidinoacetate; Tyr-194 of apo-glycogenin protein (primer for glycogen synthesis).